Fatty acid synthesis in Campylobacter upsaliensis JV21
Subsystem of AGORA 1.03 Campylobacter upsaliensis JV21, a genome-scale metabolic model of Campylobacter upsaliensis JV21. It holds 106 reactions and 6 genes.

1. 2-methylpropionyl-ACPmalonyl-[acyl-carrier-protein] C-acyltransferase (decarboxylating) (3OAS2M3)
   2-methylpropionyl-ACP,isobutyryl-ACP + proton + Malonyl-[acyl-carrier protein] => 4-methyl-3-oxo-pentanoyl-ACP + acyl carrier protein + carbon dioxide  (cytosol)
   Genes: 888826.3.peg.573 and 888826.3.peg.696

2. 4-methyl-3-oxo-pentanoyl-ACPNADP+ oxidoreductase (3OAR4M5)
   4-methyl-3-oxo-pentanoyl-ACP + proton + Nicotinamide adenine dinucleotide phosphate - reduced <=> 4-methyl-3-hydroxy-pentanoyl-ACP + Nicotinamide adenine dinucleotide phosphate  (cytosol)
   Genes: 888826.3.peg.629 or 888826.3.peg.771

3. 4-methyl-3-hydroxy-pentanoyl-ACP hydro-lyase (3HAD4M5)
   4-methyl-3-hydroxy-pentanoyl-ACP => 4-methyl-trans-pent-2-enoyl-ACP + Water  (cytosol)
   Genes: 888826.3.peg.1434

4. 4-methyl-trans-pent-2-enoyl-ACPNAD+ oxidoreductase (A-specific) (EAR4M5x)
   4-methyl-trans-pent-2-enoyl-ACP + proton + Nicotinamide adenine dinucleotide - reduced => 4-methyl-pentanoyl-ACP + Nicotinamide adenine dinucleotide  (cytosol)
   Genes: 888826.3.peg.1195

5. 4-methyl-pentanoyl-ACPmalonyl-[acyl-carrier-protein] C-acyltransferase (decarboxylating) (3OAS4M5)
   4-methyl-pentanoyl-ACP + proton + Malonyl-[acyl-carrier protein] => 6-methyl-3-oxo-heptanoyl-ACP + acyl carrier protein + carbon dioxide  (cytosol)
   Genes: 888826.3.peg.573 and 888826.3.peg.696

6. 6-methyl-3-oxo-heptanoyl-ACPNADP+ oxidoreductase (3OAR6M7)
   6-methyl-3-oxo-heptanoyl-ACP + proton + Nicotinamide adenine dinucleotide phosphate - reduced <=> 6-methyl-3-hydroxy-heptanoyl-ACP + Nicotinamide adenine dinucleotide phosphate  (cytosol)
   Genes: 888826.3.peg.629 or 888826.3.peg.771

7. 6-methyl-3-hydroxy-heptanoyl-ACP hydro-lyase (3HAD6M7)
   6-methyl-3-hydroxy-heptanoyl-ACP => 6-methyl-trans-hept-2-enoyl-ACP + Water  (cytosol)
   Genes: 888826.3.peg.1434

8. 6-methyl-trans-hept-2-enoyl-ACPNAD+ oxidoreductase (A-specific) (EAR6M7x)
   6-methyl-trans-hept-2-enoyl-ACP + proton + Nicotinamide adenine dinucleotide - reduced => 6-methyl-heptanoyl-ACP + Nicotinamide adenine dinucleotide  (cytosol)
   Genes: 888826.3.peg.1195

9. 6-methyl-heptanoyl-ACPmalonyl-[acyl-carrier-protein] C-acyltransferase (decarboxylating) (3OAS6M7)
   6-methyl-heptanoyl-ACP + proton + Malonyl-[acyl-carrier protein] => 8-methyl-3-oxo-nonanoyl-ACP + acyl carrier protein + carbon dioxide  (cytosol)
   Genes: 888826.3.peg.573 and 888826.3.peg.696

10. 8-methyl-3-oxo-nonanoyl-ACPNADP+ oxidoreductase (3OAR8M9)
   8-methyl-3-oxo-nonanoyl-ACP + proton + Nicotinamide adenine dinucleotide phosphate - reduced <=> 8-methyl-3-hydroxy-nonanoyl-ACP + Nicotinamide adenine dinucleotide phosphate  (cytosol)
   Genes: 888826.3.peg.629 or 888826.3.peg.771

11. 8-methyl-3-hydroxy-nonanoyl-ACP hydro-lyase (3HAD8M9)
   8-methyl-3-hydroxy-nonanoyl-ACP => 8-methyl-trans-non-2-enoyl-ACP + Water  (cytosol)
   Genes: 888826.3.peg.1434

12. 8-methyl-trans-non-2-enoyl-ACPNAD+ oxidoreductase (A-specific) (EAR8M9x)
   8-methyl-trans-non-2-enoyl-ACP + proton + Nicotinamide adenine dinucleotide - reduced => 8-methyl-nonanoyl-ACP + Nicotinamide adenine dinucleotide  (cytosol)
   Genes: 888826.3.peg.1195

13. 8-methyl-nonanoyl-ACPmalonyl-[acyl-carrier-protein] C-acyltransferase (decarboxylating) (3OAS8M9)
   8-methyl-nonanoyl-ACP + proton + Malonyl-[acyl-carrier protein] => 10-methyl-3-oxo-undecanoyl-ACP + acyl carrier protein + carbon dioxide  (cytosol)
   Genes: 888826.3.peg.573 and 888826.3.peg.696

14. 10-methyl-3-oxo-undecanoyl-ACPNADP+ oxidoreductase (3OAR10M11)
   10-methyl-3-oxo-undecanoyl-ACP + proton + Nicotinamide adenine dinucleotide phosphate - reduced <=> 10-methyl-3-hydroxy-undecanoyl-ACP + Nicotinamide adenine dinucleotide phosphate  (cytosol)
   Genes: 888826.3.peg.629 or 888826.3.peg.771

15. 10-methyl-3-hydroxy-undecanoyl-ACP hydro-lyase (3HAD10M11)
   10-methyl-3-hydroxy-undecanoyl-ACP => 10-methyl-trans-undec-2-enoyl-ACP + Water  (cytosol)
   Genes: 888826.3.peg.1434

16. 10-methyl-trans-undec-2-enoyl-ACPNAD+ oxidoreductase (A-specific) (EAR10M11x)
   10-methyl-trans-undec-2-enoyl-ACP + proton + Nicotinamide adenine dinucleotide - reduced => 10-methyl-undecanoyl-ACP + Nicotinamide adenine dinucleotide  (cytosol)
   Genes: 888826.3.peg.1195

17. 10-methyl-undecanoyl-ACPmalonyl-[acyl-carrier-protein] C-acyltransferase (decarboxylating) (3OAS10M11)
   10-methyl-undecanoyl-ACP + proton + Malonyl-[acyl-carrier protein] => 12-methyl-3-oxo-tridecanoyl-ACP + acyl carrier protein + carbon dioxide  (cytosol)
   Genes: 888826.3.peg.573 and 888826.3.peg.696

18. 12-methyl-3-oxo-tridecanoyl-ACPNADP+ oxidoreductase (3OAR12M13)
   12-methyl-3-oxo-tridecanoyl-ACP + proton + Nicotinamide adenine dinucleotide phosphate - reduced <=> 12-methyl-3-hydroxy-tridecanoyl-ACP + Nicotinamide adenine dinucleotide phosphate  (cytosol)
   Genes: 888826.3.peg.629 or 888826.3.peg.771

19. 12-methyl-3-hydroxy-tridecanoyl-ACP hydro-lyase (3HAD12M13)
   12-methyl-3-hydroxy-tridecanoyl-ACP => 12-methyl-trans-tridec-2-enoyl-ACP + Water  (cytosol)
   Genes: 888826.3.peg.1434

20. 12-methyl-trans-tridec-2-enoyl-ACPNAD+ oxidoreductase (A-specific) (EAR12M13x)
   12-methyl-trans-tridec-2-enoyl-ACP + proton + Nicotinamide adenine dinucleotide - reduced => 12-methyl-tridecanoyl-ACP + Nicotinamide adenine dinucleotide  (cytosol)
   Genes: 888826.3.peg.1195

21. 12-methyl-tridecanoyl-ACPmalonyl-[acyl-carrier-protein] C-acyltransferase (decarboxylating) (3OAS12M13)
   12-methyl-tridecanoyl-ACP + proton + Malonyl-[acyl-carrier protein] => 14-methyl-3-oxo-pentadecanoyl-ACP + acyl carrier protein + carbon dioxide  (cytosol)
   Genes: 888826.3.peg.573 and 888826.3.peg.696

22. 14-methyl-3-oxo-pentadecanoyl-ACPNADP+ oxidoreductase (3OAR14M15)
   14-methyl-3-oxo-pentadecanoyl-ACP + proton + Nicotinamide adenine dinucleotide phosphate - reduced <=> 14-methyl-3-hydroxy-pentadecanoyl-ACP + Nicotinamide adenine dinucleotide phosphate  (cytosol)
   Genes: 888826.3.peg.629 or 888826.3.peg.771

23. 14-methyl-3-hydroxy-pentadecanoyl-ACP hydro-lyase (3HAD14M15)
   14-methyl-3-hydroxy-pentadecanoyl-ACP => 14-methyl-trans-pentadec-2-enoyl-ACP + Water  (cytosol)
   Genes: 888826.3.peg.1434

24. 14-methyl-trans-pentadec-2-enoyl-ACPNAD+ oxidoreductase (A-specific) (EAR14M15x)
   14-methyl-trans-pentadec-2-enoyl-ACP + proton + Nicotinamide adenine dinucleotide - reduced => 14-methyl-pentadecanoyl-ACP + Nicotinamide adenine dinucleotide  (cytosol)
   Genes: 888826.3.peg.1195

25. acyl-[acyl-carrier-protein] synthetase  (n-C12:0) (AACPS7), EC 6.2.1.
   acyl carrier protein + ATP + laurate => AMP + Dodecanoyl-ACP (n-C12:0ACP) + Diphosphate  (cytosol)

26. 3-oxoacyl-[acyl-carrier-protein] synthase (n-C14:0) (3OAS140), EC 2.3.1.86
   Dodecanoyl-ACP (n-C12:0ACP) + proton + Malonyl-[acyl-carrier protein] => 3-Oxotetradecanoyl-[acyl-carrier protein] + acyl carrier protein + carbon dioxide  (cytosol)
   Genes: 888826.3.peg.573 and 888826.3.peg.696

27. 3-oxoacyl-[acyl-carrier-protein] reductase (n-C14:0) (3OAR140), EC 1.1.1.100, 2.3.1.-, 2.3.1.85
   3-Oxotetradecanoyl-[acyl-carrier protein] + proton + Nicotinamide adenine dinucleotide phosphate - reduced <=> (R)-3-Hydroxytetradecanoyl-[acyl-carrier protein] + Nicotinamide adenine dinucleotide phosphate  (cytosol)
   Genes: 888826.3.peg.629 or 888826.3.peg.771

28. 3-hydroxyacyl-[acyl-carrier-protein] dehydratase (n-C14:0) (3HAD140), EC 2.3.1.-, 2.3.1.85, 2.3.1.86
   (R)-3-Hydroxytetradecanoyl-[acyl-carrier protein] => Water + trans-Tetradec-2-enoyl-[acyl-carrier protein]  (cytosol)
   Genes: 888826.3.peg.1434

29. enoyl-[acyl-carrier-protein] reductase (NADH) (n-C14:0) (EAR140x), EC 2.3.1.-
   proton + Nicotinamide adenine dinucleotide - reduced + trans-Tetradec-2-enoyl-[acyl-carrier protein] => Myristoyl-ACP (n-C14:0ACP) + Nicotinamide adenine dinucleotide  (cytosol)
   Genes: 888826.3.peg.1195

30. 3-oxoacyl-[acyl-carrier-protein] synthase (n-C16:0) (3OAS160), EC 2.3.1.86
   proton + Malonyl-[acyl-carrier protein] + Myristoyl-ACP (n-C14:0ACP) => 3-Oxohexadecanoyl-[acyl-carrier protein] + acyl carrier protein + carbon dioxide  (cytosol)
   Genes: 888826.3.peg.573 and 888826.3.peg.696

31. 3-oxoacyl-[acyl-carrier-protein] reductase (n-C16:0) (3OAR160), EC 1.1.1.100, 2.3.1.-, 2.3.1.85
   3-Oxohexadecanoyl-[acyl-carrier protein] + proton + Nicotinamide adenine dinucleotide phosphate - reduced <=> R-3-hydroxypalmitoyl-[acyl-carrier protein] + Nicotinamide adenine dinucleotide phosphate  (cytosol)
   Genes: 888826.3.peg.629 or 888826.3.peg.771

32. 3-hydroxyacyl-[acyl-carrier-protein] dehydratase (n-C16:0) (3HAD160), EC 2.3.1.-, 2.3.1.85, 2.3.1.86
   R-3-hydroxypalmitoyl-[acyl-carrier protein] => Water + trans-Hexadec-2-enoyl-[acyl-carrier protein]  (cytosol)
   Genes: 888826.3.peg.1434

33. enoyl-[acyl-carrier-protein] reductase (NADH) (n-C16:0) (EAR160x), EC 1.3.1.9
   proton + Nicotinamide adenine dinucleotide - reduced + trans-Hexadec-2-enoyl-[acyl-carrier protein] => Nicotinamide adenine dinucleotide + Palmitoyl-ACP (n-C16:0ACP)  (cytosol)
   Genes: 888826.3.peg.1195

34. 3-oxoacyl-[acyl-carrier-protein] synthase (n-C18:0) (3OAS180), EC 2.3.1.41
   proton + Malonyl-[acyl-carrier protein] + Palmitoyl-ACP (n-C16:0ACP) => 3-Oxooctadecanoyl-[acyl-carrier protein] + acyl carrier protein + carbon dioxide  (cytosol)
   Genes: 888826.3.peg.573 and 888826.3.peg.696

35. 3-oxoacyl-[acyl-carrier-protein] reductase (n-C18:0) (3OAR180), EC 1.1.1.100
   3-Oxooctadecanoyl-[acyl-carrier protein] + proton + Nicotinamide adenine dinucleotide phosphate - reduced <=> (R)-3-Hydroxyoctadecanoyl-[acyl-carrier protein] + Nicotinamide adenine dinucleotide phosphate  (cytosol)
   Genes: 888826.3.peg.629 or 888826.3.peg.771

36. 3-hydroxyacyl-[acyl-carrier-protein] dehydratase (n-C18:0) (3HAD180), EC 2.3.1.-, 4.2.1.-, 4.2.1.61
   (R)-3-Hydroxyoctadecanoyl-[acyl-carrier protein] => Water + trans-octadec-2-enoyl-[acyl-carrier protein]  (cytosol)
   Genes: 888826.3.peg.1434

37. enoyl-[acyl-carrier-protein] reductase (NADH) (n-C18:0) (EAR180x), EC 1.3.1.9
   proton + Nicotinamide adenine dinucleotide - reduced + trans-octadec-2-enoyl-[acyl-carrier protein] => Nicotinamide adenine dinucleotide + Octadecanoyl-ACP (n-C18:0ACP)  (cytosol)
   Genes: 888826.3.peg.1195

38. 3-hydroxy-palmetoyl-ACP synthesis (KAS_HP)
   2 proton + Malonyl-[acyl-carrier protein] + Myristoyl-ACP (n-C14:0ACP) + Nicotinamide adenine dinucleotide phosphate - reduced => R-3-hydroxypalmitoyl-[acyl-carrier protein] + acyl carrier protein + carbon dioxide + Nicotinamide adenine dinucleotide phosphate  (cytosol)

39. 3-methylbutanoyl-ACPmalonyl-[acyl-carrier-protein] C-acyltransferase (decarboxylating) (3OAS3M4)
   3-methylbutanoyl-ACP,isovaleryl-ACP + proton + Malonyl-[acyl-carrier protein] => 5-methyl-3-oxo-hexanoyl-ACP + acyl carrier protein + carbon dioxide  (cytosol)
   Genes: 888826.3.peg.573 and 888826.3.peg.696

40. 5-methyl-3-oxo-hexanoyl-ACPNADP+ oxidoreductase (3OAR5M6)
   5-methyl-3-oxo-hexanoyl-ACP + proton + Nicotinamide adenine dinucleotide phosphate - reduced <=> 5-methyl-3-hydroxy-hexanoyl-ACP + Nicotinamide adenine dinucleotide phosphate  (cytosol)
   Genes: 888826.3.peg.629 or 888826.3.peg.771

41. 5-methyl-3-hydroxy-hexanoyl-ACP hydro-lyase (3HAD5M6)
   5-methyl-3-hydroxy-hexanoyl-ACP => 5-methyl-trans-hex-2-enoyl-ACP + Water  (cytosol)
   Genes: 888826.3.peg.1434

42. 5-methyl-trans-hex-2-enoyl-ACPNAD+ oxidoreductase (A-specific) (EAR5M6x)
   5-methyl-trans-hex-2-enoyl-ACP + proton + Nicotinamide adenine dinucleotide - reduced => 5-methyl-hexanoyl-ACP + Nicotinamide adenine dinucleotide  (cytosol)
   Genes: 888826.3.peg.1195

43. 5-methyl-hexanoyl-ACPmalonyl-[acyl-carrier-protein] C-acyltransferase (decarboxylating) (3OAS5M6)
   5-methyl-hexanoyl-ACP + proton + Malonyl-[acyl-carrier protein] => 7-methyl-3-oxo-octanoyl-ACP + acyl carrier protein + carbon dioxide  (cytosol)
   Genes: 888826.3.peg.573 and 888826.3.peg.696

44. 7-methyl-3-oxo-octanoyl-ACPNADP+ oxidoreductase (3OAR7M8)
   7-methyl-3-oxo-octanoyl-ACP + proton + Nicotinamide adenine dinucleotide phosphate - reduced <=> 7-methyl-3-hydroxy-octanoyl-ACP + Nicotinamide adenine dinucleotide phosphate  (cytosol)
   Genes: 888826.3.peg.629 or 888826.3.peg.771

45. 7-methyl-3-hydroxy-octanoyl-ACP hydro-lyase (3HAD7M8)
   7-methyl-3-hydroxy-octanoyl-ACP => 7-methyl-trans-oct-2-enoyl-ACP + Water  (cytosol)
   Genes: 888826.3.peg.1434

46. 7-methyl-trans-oct-2-enoyl-ACPNAD+ oxidoreductase (A-specific) (EAR7M8x)
   7-methyl-trans-oct-2-enoyl-ACP + proton + Nicotinamide adenine dinucleotide - reduced => 7-methyl-octanoyl-ACP + Nicotinamide adenine dinucleotide  (cytosol)
   Genes: 888826.3.peg.1195

47. 7-methyl-octanoyl-ACPmalonyl-[acyl-carrier-protein] C-acyltransferase (decarboxylating) (3OAS7M8)
   7-methyl-octanoyl-ACP + proton + Malonyl-[acyl-carrier protein] => 9-methyl-3-oxo-decanoyl-ACP + acyl carrier protein + carbon dioxide  (cytosol)
   Genes: 888826.3.peg.573 and 888826.3.peg.696

48. 9-methyl-3-oxo-decanoyl-ACPNADP+ oxidoreductase (3OAR9M10)
   9-methyl-3-oxo-decanoyl-ACP + proton + Nicotinamide adenine dinucleotide phosphate - reduced <=> 9-methyl-3-hydroxy-decanoyl-ACP + Nicotinamide adenine dinucleotide phosphate  (cytosol)
   Genes: 888826.3.peg.629 or 888826.3.peg.771

49. 9-methyl-3-hydroxy-decanoyl-ACP hydro-lyase (3HAD9M10)
   9-methyl-3-hydroxy-decanoyl-ACP => 9-methyl-trans-dec-2-enoyl-ACP + Water  (cytosol)
   Genes: 888826.3.peg.1434

50. 9-methyl-trans-dec-2-enoyl-ACPNAD+ oxidoreductase (A-specific) (EAR9M10x)
   9-methyl-trans-dec-2-enoyl-ACP + proton + Nicotinamide adenine dinucleotide - reduced => 9-methyl-decanoyl-ACP + Nicotinamide adenine dinucleotide  (cytosol)
   Genes: 888826.3.peg.1195

51. 9-methyl-decanoyl-ACPmalonyl-[acyl-carrier-protein] C-acyltransferase (decarboxylating) (3OAS9M10)
   9-methyl-decanoyl-ACP + proton + Malonyl-[acyl-carrier protein] => 11-methyl-3-oxo-dodecanoyl-ACP + acyl carrier protein + carbon dioxide  (cytosol)
   Genes: 888826.3.peg.573 and 888826.3.peg.696

52. 11-methyl-3-oxo-dodecanoyl-ACPNADP+ oxidoreductase (3OAR11M12)
   11-methyl-3-oxo-dodecanoyl-ACP + proton + Nicotinamide adenine dinucleotide phosphate - reduced <=> 11-methyl-3-hydroxy-dodecanoyl-ACP + Nicotinamide adenine dinucleotide phosphate  (cytosol)
   Genes: 888826.3.peg.629 or 888826.3.peg.771

53. 11-methyl-3-hydroxy-dodecanoyl-ACP hydro-lyase (3HAD11M12)
   11-methyl-3-hydroxy-dodecanoyl-ACP => 11-methyl-trans-dodec-2-enoyl-ACP + Water  (cytosol)
   Genes: 888826.3.peg.1434

54. 11-methyl-trans-dodec-2-enoyl-ACPNAD+ oxidoreductase (A-specific) (EAR11M12x)
   11-methyl-trans-dodec-2-enoyl-ACP + proton + Nicotinamide adenine dinucleotide - reduced => 11-methyl-dodecanoyl-ACP + Nicotinamide adenine dinucleotide  (cytosol)
   Genes: 888826.3.peg.1195

55. 11-methyl-dodecanoyl-ACPmalonyl-[acyl-carrier-protein] C-acyltransferase (decarboxylating) (3OAS11M12)
   11-methyl-dodecanoyl-ACP + proton + Malonyl-[acyl-carrier protein] => 13-methyl-3-oxo-tetra-decanoyl-ACP + acyl carrier protein + carbon dioxide  (cytosol)
   Genes: 888826.3.peg.573 and 888826.3.peg.696

56. 13-methyl-3-oxo-tetra-decanoyl-ACPNADP+ oxidoreductase (3OAR13M14)
   13-methyl-3-oxo-tetra-decanoyl-ACP + proton + Nicotinamide adenine dinucleotide phosphate - reduced <=> 13-methyl-3-hydroxy-tetra-decanoyl-ACP + Nicotinamide adenine dinucleotide phosphate  (cytosol)
   Genes: 888826.3.peg.629 or 888826.3.peg.771

57. 13-methyl-3-hydroxy-tetra-decanoyl-ACP hydro-lyase (3HAD13M14)
   13-methyl-3-hydroxy-tetra-decanoyl-ACP => 13-methyl-trans-tetra-dec-2-enoyl-ACP + Water  (cytosol)
   Genes: 888826.3.peg.1434

58. 13-methyl-trans-tetra-dec-2-enoyl-ACPNAD+ oxidoreductase (A-specific) (EAR13M14x)
   13-methyl-trans-tetra-dec-2-enoyl-ACP + proton + Nicotinamide adenine dinucleotide - reduced => 13-methyl-tetra-decanoyl-ACP + Nicotinamide adenine dinucleotide  (cytosol)
   Genes: 888826.3.peg.1195

59. 13-methyl-tetra-decanoyl-ACPmalonyl-[acyl-carrier-protein] C-acyltransferase (decarboxylating) (3OAS13M14)
   13-methyl-tetra-decanoyl-ACP + proton + Malonyl-[acyl-carrier protein] => 15-methyl-3-oxo-hexa-decanoyl-ACP + acyl carrier protein + carbon dioxide  (cytosol)
   Genes: 888826.3.peg.573 and 888826.3.peg.696

60. 15-methyl-3-oxo-hexa-decanoyl-ACPNADP+ oxidoreductase (3OAR15M16)
   15-methyl-3-oxo-hexa-decanoyl-ACP + proton + Nicotinamide adenine dinucleotide phosphate - reduced <=> 15-methyl-3-hydroxy-hexa-decanoyl-ACP + Nicotinamide adenine dinucleotide phosphate  (cytosol)
   Genes: 888826.3.peg.629 or 888826.3.peg.771

61. 15-methyl-3-hydroxy-hexa-decanoyl-ACP hydro-lyase (3HAD15M16)
   15-methyl-3-hydroxy-hexa-decanoyl-ACP => 15-methyl-trans-hexa-dec-2-enoyl-ACP + Water  (cytosol)
   Genes: 888826.3.peg.1434

62. 15-methyl-trans-hexa-dec-2-enoyl-ACPNAD+ oxidoreductase (A-specific) (EAR15M16x)
   15-methyl-trans-hexa-dec-2-enoyl-ACP + proton + Nicotinamide adenine dinucleotide - reduced => 15-methyl-hexa-decanoyl-ACP + Nicotinamide adenine dinucleotide  (cytosol)
   Genes: 888826.3.peg.1195

63. 4-methyl-3-oxo-hexanoyl-ACPmalonyl-[acyl-carrier-protein] C-acyltransferase (decarboxylating) (3OAS4M3O6)
   2-methylbutanoyl-ACP,2-methylbutyryl-ACP + proton + Malonyl-[acyl-carrier protein] => 4-methyl-3-oxo-hexanoyl-ACP + acyl carrier protein + carbon dioxide  (cytosol)
   Genes: 888826.3.peg.573 and 888826.3.peg.696

64. 4-methyl-3-oxo-hexanoyl-ACPNADP+ oxidoreductase (3OAR4M6)
   4-methyl-3-oxo-hexanoyl-ACP + proton + Nicotinamide adenine dinucleotide phosphate - reduced <=> 4-methyl-3-hydroxy-hexanoyl-ACP + Nicotinamide adenine dinucleotide phosphate  (cytosol)
   Genes: 888826.3.peg.629 or 888826.3.peg.771

65. 4-methyl-3-hydroxy-hexanoyl-ACP hydro-lyase (3HAD4M6)
   4-methyl-3-hydroxy-hexanoyl-ACP => 4-methyl-trans-hex-2-enoyl-ACP + Water  (cytosol)
   Genes: 888826.3.peg.1434

66. 4-methyl-trans-hex-2-enoyl-ACPNAD+ oxidoreductase (A-specific) (EAR4M6x)
   4-methyl-trans-hex-2-enoyl-ACP + proton + Nicotinamide adenine dinucleotide - reduced => 4-methyl-hexanoyl-ACP + Nicotinamide adenine dinucleotide  (cytosol)
   Genes: 888826.3.peg.1195

67. 4-methyl-hexanoyl-ACPmalonyl-[acyl-carrier-protein] C-acyltransferase (decarboxylating) (3OAS4M6)
   4-methyl-hexanoyl-ACP + proton + Malonyl-[acyl-carrier protein] => 6-methyl-3-oxo-octanoyl-ACP + acyl carrier protein + carbon dioxide  (cytosol)
   Genes: 888826.3.peg.573 and 888826.3.peg.696

68. 6-methyl-3-oxo-octanoyl-ACPNADP+ oxidoreductase (3OAR6M8)
   6-methyl-3-oxo-octanoyl-ACP + proton + Nicotinamide adenine dinucleotide phosphate - reduced <=> 6-methyl-3-hydroxy-octanoyl-ACP + Nicotinamide adenine dinucleotide phosphate  (cytosol)
   Genes: 888826.3.peg.629 or 888826.3.peg.771

69. 6-methyl-3-hydroxy-octanoyl-ACP hydro-lyase (3HAD6M8)
   6-methyl-3-hydroxy-octanoyl-ACP => 6-methyl-trans-oct-2-enoyl-ACP + Water  (cytosol)
   Genes: 888826.3.peg.1434

70. 6-methyl-trans-oct-2-enoyl-ACPNAD+ oxidoreductase (A-specific) (EAR6M8x)
   6-methyl-trans-oct-2-enoyl-ACP + proton + Nicotinamide adenine dinucleotide - reduced => 6-methyl-octanoyl-ACP + Nicotinamide adenine dinucleotide  (cytosol)
   Genes: 888826.3.peg.1195

71. 6-methyl-octanoyl-ACPmalonyl-[acyl-carrier-protein] C-acyltransferase (decarboxylating) (3OAS6M8)
   6-methyl-octanoyl-ACP + proton + Malonyl-[acyl-carrier protein] => 8-methyl-3-oxo-decanoyl-ACP + acyl carrier protein + carbon dioxide  (cytosol)
   Genes: 888826.3.peg.573 and 888826.3.peg.696

72. 8-methyl-3-oxo-decanoyl-ACPNADP+ oxidoreductase (3OAR8M10)
   8-methyl-3-oxo-decanoyl-ACP + proton + Nicotinamide adenine dinucleotide phosphate - reduced <=> 8-methyl-3-hydroxy-decanoyl-ACP + Nicotinamide adenine dinucleotide phosphate  (cytosol)
   Genes: 888826.3.peg.629 or 888826.3.peg.771

73. 8-methyl-3-hydroxy-decanoyl-ACP hydro-lyase (3HAD8M10)
   8-methyl-3-hydroxy-decanoyl-ACP => 8-methyl-trans-dec-2-enoyl-ACP + Water  (cytosol)
   Genes: 888826.3.peg.1434

74. 8-methyl-trans-dec-2-enoyl-ACPNAD+ oxidoreductase (A-specific) (EAR8M10x)
   8-methyl-trans-dec-2-enoyl-ACP + proton + Nicotinamide adenine dinucleotide - reduced => 8-methyl-decanoyl-ACP + Nicotinamide adenine dinucleotide  (cytosol)
   Genes: 888826.3.peg.1195

75. 8-methyl-decanoyl-ACPmalonyl-[acyl-carrier-protein] C-acyltransferase (decarboxylating) (3OAS8M10)
   8-methyl-decanoyl-ACP + proton + Malonyl-[acyl-carrier protein] => 10-methyl-3-oxo-dodecanoyl-ACP + acyl carrier protein + carbon dioxide  (cytosol)
   Genes: 888826.3.peg.573 and 888826.3.peg.696

76. 10-methyl-3-oxo-dodecanoyl-ACPNADP+ oxidoreductase (3OAR10M12)
   10-methyl-3-oxo-dodecanoyl-ACP + proton + Nicotinamide adenine dinucleotide phosphate - reduced <=> 10-methyl-3-hydroxy-dodecanoyl-ACP + Nicotinamide adenine dinucleotide phosphate  (cytosol)
   Genes: 888826.3.peg.629 or 888826.3.peg.771

77. 10-methyl-3-hydroxy-dodecanoyl-ACP hydro-lyase (3HAD10M12)
   10-methyl-3-hydroxy-dodecanoyl-ACP => 10-methyl-trans-dodec-2-enoyl-ACP + Water  (cytosol)
   Genes: 888826.3.peg.1434

78. 10-methyl-trans-dodec-2-enoyl-ACPNAD+ oxidoreductase (A-specific) (EAR10M12x)
   10-methyl-trans-dodec-2-enoyl-ACP + proton + Nicotinamide adenine dinucleotide - reduced => 10-methyl-dodecanoyl-ACP + Nicotinamide adenine dinucleotide  (cytosol)
   Genes: 888826.3.peg.1195

79. 10-methyl-dodecanoyl-ACPmalonyl-[acyl-carrier-protein] C-acyltransferase (decarboxylating) (3OAS10M12)
   10-methyl-dodecanoyl-ACP + proton + Malonyl-[acyl-carrier protein] => 12-methyl-3-oxo-tetra-decanoyl-ACP + acyl carrier protein + carbon dioxide  (cytosol)
   Genes: 888826.3.peg.573 and 888826.3.peg.696

80. 12-methyl-3-oxo-tetra-decanoyl-ACPNADP+ oxidoreductase (3OAR12M14)
   12-methyl-3-oxo-tetra-decanoyl-ACP + proton + Nicotinamide adenine dinucleotide phosphate - reduced <=> 12-methyl-3-hydroxy-tetra-decanoyl-ACP + Nicotinamide adenine dinucleotide phosphate  (cytosol)
   Genes: 888826.3.peg.629 or 888826.3.peg.771

81. 12-methyl-3-hydroxy-tetra-decanoyl-ACP hydro-lyase (3HAD12M14)
   12-methyl-3-hydroxy-tetra-decanoyl-ACP => 12-methyl-trans-tetra-dec-2-enoyl-ACP + Water  (cytosol)
   Genes: 888826.3.peg.1434

82. 12-methyl-trans-tetra-dec-2-enoyl-ACPNAD+ oxidoreductase (A-specific) (EAR12M14x)
   12-methyl-trans-tetra-dec-2-enoyl-ACP + proton + Nicotinamide adenine dinucleotide - reduced => 12-methyl-tetra-decanoyl-ACP + Nicotinamide adenine dinucleotide  (cytosol)
   Genes: 888826.3.peg.1195

83. 12-methyl-tetra-decanoyl-ACPmalonyl-[acyl-carrier-protein] C-acyltransferase (decarboxylating) (3OAS12M14)
   12-methyl-tetra-decanoyl-ACP + proton + Malonyl-[acyl-carrier protein] => 14-methyl-3-oxo-hexa-decanoyl-ACP + acyl carrier protein + carbon dioxide  (cytosol)
   Genes: 888826.3.peg.573 and 888826.3.peg.696

84. 14-methyl-3-oxo-hexa-decanoyl-ACPNADP+ oxidoreductase (3OAR14M16)
   14-methyl-3-oxo-hexa-decanoyl-ACP + proton + Nicotinamide adenine dinucleotide phosphate - reduced <=> 14-methyl-3-hydroxy-hexa-decanoyl-ACP + Nicotinamide adenine dinucleotide phosphate  (cytosol)
   Genes: 888826.3.peg.629 or 888826.3.peg.771

85. 14-methyl-3-hydroxy-hexa-decanoyl-ACP hydro-lyase (3HAD14M16)
   14-methyl-3-hydroxy-hexa-decanoyl-ACP => 14-methyl-trans-hexa-dec-2-enoyl-ACP + Water  (cytosol)
   Genes: 888826.3.peg.1434

86. 14-methyl-trans-hexa-dec-2-enoyl-ACPNAD+ oxidoreductase (A-specific) (EAR14M16x)
   14-methyl-trans-hexa-dec-2-enoyl-ACP + proton + Nicotinamide adenine dinucleotide - reduced => 14-methyl-hexa-decanoyl-ACP + Nicotinamide adenine dinucleotide  (cytosol)
   Genes: 888826.3.peg.1195

87. beta-ketoacyl-ACP synthase (KAS14), EC 2.3.1.-, 2.3.1.179, 2.3.1.180
   Acetyl-ACP + proton + Malonyl-[acyl-carrier protein] => acyl carrier protein + Acetoacetyl-ACP + carbon dioxide  (cytosol)
   Genes: 888826.3.peg.573 and 888826.3.peg.696

88. 3-oxoacyl-[acyl-carrier-protein] reductase (n-C4:0) (3OAR40), EC 1.1.1.100
   Acetoacetyl-ACP + proton + Nicotinamide adenine dinucleotide phosphate - reduced <=> (3R)-3-Hydroxyacyl-[acyl-carrier protein] + Nicotinamide adenine dinucleotide phosphate  (cytosol)
   Genes: 888826.3.peg.629 or 888826.3.peg.771

89. 3-hydroxyacyl-[acyl-carrier-protein] dehydratase (n-C4:0) (3HAD40), EC 4.2.1.58
   (3R)-3-Hydroxyacyl-[acyl-carrier protein] => But-2-enoyl-[acyl-carrier protein] + Water  (cytosol)
   Genes: 888826.3.peg.1434

90. enoyl-[acyl-carrier-protein] reductase (NADH) (n-C4:0) (EAR40x), EC 2.3.1.-
   But-2-enoyl-[acyl-carrier protein] + proton + Nicotinamide adenine dinucleotide - reduced => Butyryl-ACP (n-C4:0ACP) + Nicotinamide adenine dinucleotide  (cytosol)
   Genes: 888826.3.peg.1195

91. 3-oxoacyl-[acyl-carrier-protein] synthase (n-C6:0) (3OAS60), EC 2.3.1.86
   Butyryl-ACP (n-C4:0ACP) + proton + Malonyl-[acyl-carrier protein] => 3-Oxohexanoyl-[acyl-carrier protein] + acyl carrier protein + carbon dioxide  (cytosol)
   Genes: 888826.3.peg.573 and 888826.3.peg.696

92. 3-oxoacyl-[acyl-carrier-protein] reductase (n-C6:0) (3OAR60), EC 1.1.1.100, 2.3.1.-, 2.3.1.85
   3-Oxohexanoyl-[acyl-carrier protein] + proton + Nicotinamide adenine dinucleotide phosphate - reduced <=> (R)-3-Hydroxyhexanoyl-[acyl-carrier protein] + Nicotinamide adenine dinucleotide phosphate  (cytosol)
   Genes: 888826.3.peg.629 or 888826.3.peg.771

93. 3-hydroxyacyl-[acyl-carrier-protein] dehydratase (n-C6:0) (3HAD60), EC 2.3.1.-, 2.3.1.85, 2.3.1.86
   (R)-3-Hydroxyhexanoyl-[acyl-carrier protein] => Water + trans-Hex-2-enoyl-[acyl-carrier protein]  (cytosol)
   Genes: 888826.3.peg.1434

94. enoyl-[acyl-carrier-protein] reductase (NADH) (n-C6:0) (EAR60x), EC 2.3.1.-
   proton + Nicotinamide adenine dinucleotide - reduced + trans-Hex-2-enoyl-[acyl-carrier protein] => Hexanoyl-ACP (n-C6:0ACP) + Nicotinamide adenine dinucleotide  (cytosol)
   Genes: 888826.3.peg.1195

95. 3-oxoacyl-[acyl-carrier-protein] synthase (n-C8:0) (3OAS80), EC 2.3.1.86
   proton + Hexanoyl-ACP (n-C6:0ACP) + Malonyl-[acyl-carrier protein] => 3-Oxooctanoyl-[acyl-carrier protein] + acyl carrier protein + carbon dioxide  (cytosol)
   Genes: 888826.3.peg.573 and 888826.3.peg.696

96. 3-oxoacyl-[acyl-carrier-protein] reductase (n-C8:0) (3OAR80), EC 1.1.1.100, 2.3.1.-, 2.3.1.85
   3-Oxooctanoyl-[acyl-carrier protein] + proton + Nicotinamide adenine dinucleotide phosphate - reduced <=> (R)-3-Hydroxyoctanoyl-[acyl-carrier protein] + Nicotinamide adenine dinucleotide phosphate  (cytosol)
   Genes: 888826.3.peg.629 or 888826.3.peg.771

97. 3-hydroxyacyl-[acyl-carrier-protein] dehydratase (n-C8:0) (3HAD80), EC 2.3.1.-, 2.3.1.85, 2.3.1.86
   (R)-3-Hydroxyoctanoyl-[acyl-carrier protein] => Water + trans-Oct-2-enoyl-[acyl-carrier protein]  (cytosol)
   Genes: 888826.3.peg.1434

98. enoyl-[acyl-carrier-protein] reductase (NADH) (n-C8:0) (EAR80x), EC 2.3.1.-
   proton + Nicotinamide adenine dinucleotide - reduced + trans-Oct-2-enoyl-[acyl-carrier protein] => Nicotinamide adenine dinucleotide + Octanoyl-ACP (n-C8:0ACP)  (cytosol)
   Genes: 888826.3.peg.1195

99. 3-oxoacyl-[acyl-carrier-protein] synthase (n-C10:0) (3OAS100), EC 2.3.1.86
   proton + Malonyl-[acyl-carrier protein] + Octanoyl-ACP (n-C8:0ACP) => 3-Oxodecanoyl-[acyl-carrier protein] + acyl carrier protein + carbon dioxide  (cytosol)
   Genes: 888826.3.peg.573 and 888826.3.peg.696

100. 3-oxoacyl-[acyl-carrier-protein] reductase (n-C10:0) (3OAR100), EC 1.1.1.100, 2.3.1.-, 2.3.1.85
   3-Oxodecanoyl-[acyl-carrier protein] + proton + Nicotinamide adenine dinucleotide phosphate - reduced <=> (R)-3-Hydroxydecanoyl-[acyl-carrier protein] + Nicotinamide adenine dinucleotide phosphate  (cytosol)
   Genes: 888826.3.peg.629 or 888826.3.peg.771

101. 3-hydroxyacyl-[acyl-carrier-protein] dehydratase (n-C10:0) (3HAD100), EC 2.3.1.-, 2.3.1.85, 2.3.1.86
   (R)-3-Hydroxydecanoyl-[acyl-carrier protein] => Water + trans-Dec-2-enoyl-[acyl-carrier protein]  (cytosol)
   Genes: 888826.3.peg.1434

102. enoyl-[acyl-carrier-protein] reductase (NADH) (n-C10:0) (EAR100x), EC 2.3.1.-
   proton + Nicotinamide adenine dinucleotide - reduced + trans-Dec-2-enoyl-[acyl-carrier protein] => Decanoyl-ACP (n-C10:0ACP) + Nicotinamide adenine dinucleotide  (cytosol)
   Genes: 888826.3.peg.1195

103. 3-oxoacyl-[acyl-carrier-protein] synthase (n-C12:0) (3OAS120), EC 2.3.1.86
   Decanoyl-ACP (n-C10:0ACP) + proton + Malonyl-[acyl-carrier protein] => 3-Oxododecanoyl-[acyl-carrier protein] + acyl carrier protein + carbon dioxide  (cytosol)
   Genes: 888826.3.peg.573 and 888826.3.peg.696

104. 3-oxoacyl-[acyl-carrier-protein] reductase (n-C12:0) (3OAR120), EC 1.1.1.100, 2.3.1.-, 2.3.1.85
   3-Oxododecanoyl-[acyl-carrier protein] + proton + Nicotinamide adenine dinucleotide phosphate - reduced <=> (R)-3-Hydroxydodecanoyl-[acyl-carrier protein] + Nicotinamide adenine dinucleotide phosphate  (cytosol)
   Genes: 888826.3.peg.629 or 888826.3.peg.771

105. 3-hydroxyacyl-[acyl-carrier-protein] dehydratase (n-C12:0) (3HAD120), EC 2.3.1.-, 2.3.1.85, 2.3.1.86
   (R)-3-Hydroxydodecanoyl-[acyl-carrier protein] => Water + trans-Dodec-2-enoyl-[acyl-carrier protein]  (cytosol)
   Genes: 888826.3.peg.1434

106. enoyl-[acyl-carrier-protein] reductase (NADH) (n-C12:0) (EAR120x), EC 2.3.1.-
   proton + Nicotinamide adenine dinucleotide - reduced + trans-Dodec-2-enoyl-[acyl-carrier protein] => Dodecanoyl-ACP (n-C12:0ACP) + Nicotinamide adenine dinucleotide  (cytosol)
   Genes: 888826.3.peg.1195

Genes: 888826.3.peg.1434, 888826.3.peg.629, 888826.3.peg.771, 888826.3.peg.573, 888826.3.peg.696, 888826.3.peg.1195